# Integrated stress response (ISR) signaling pathway - Streptomyces sp. CA-256286
KEGG pathway stcz04156
Organism: Streptomyces sp. CA-256286 (Prokaryotes > Bacteria > Actinomycetota > Streptomyces)
The steps and any description are KEGG's general ones. This genome's genes are matched to them by orthology.
Only part of this genome's gene assignments is listed here.
Class: Cellular Processes > Cell growth and death

[Genes]
  groL_1 (JHY03_38980): chaperonin GroEL [K04077; EC 5.6.1.7]
  groL_2 (JHY03_43830): chaperonin GroEL [K04077; EC 5.6.1.7]
